Pathway: Arginine biosynthesis - Aliarcobacter butzleri 7h1h
KEGG pathway abl00220
Organism: Aliarcobacter butzleri 7h1h (Prokaryotes > Bacteria > Campylobacterota > Aliarcobacter)
Derived from the reference map by orthology, which does not show that the pathway is active here.
Class: Metabolism > Amino acid metabolism

Ornithine biosynthesis, glutamate => ornithine (module M00028, complete in this genome):
(1) L-Glutamate => N-Acetyl-L-glutamate. Acetyl-CoA + L-Glutamate <=> CoA + N-Acetyl-L-glutamate (R00259, EC 2.3.1.1). Catalysed by amino-acid N-acetyltransferase: A7H1H_0988; glutamate N-acetyltransferase / amino-acid N-acetyltransferase: argJ (A7H1H_1727).
(2) N-Acetyl-L-glutamate => N-Acetyl-L-glutamate 5-phosphate. ATP + N-Acetyl-L-glutamate <=> ADP + N-Acetyl-L-glutamate 5-phosphate (R02649, EC 2.7.2.8). Catalysed by acetylglutamate kinase: argB (A7H1H_2005).
(3) N-Acetyl-L-glutamate 5-phosphate => N-Acetyl-L-glutamate 5-semialdehyde. N-Acetyl-L-glutamate 5-semialdehyde + Orthophosphate + NADP+ <=> N-Acetyl-L-glutamate 5-phosphate + NADPH + H+ (R03443, EC 1.2.1.38). Catalysed by N-acetyl-gamma-glutamyl-phosphate reductase: argC (A7H1H_0999).
(4) N-Acetyl-L-glutamate 5-semialdehyde => N-Acetylornithine. N-Acetylornithine + 2-Oxoglutarate <=> N-Acetyl-L-glutamate 5-semialdehyde + L-Glutamate (R02283, EC 2.6.1.11). Catalysed by acetylornithine/N-succinyldiaminopimelate aminotransferase: argD1 (A7H1H_0261), argD2 (A7H1H_1484).
(5) N-Acetylornithine <=> L-Ornithine. N-Acetylornithine + L-Glutamate <=> L-Ornithine + N-Acetyl-L-glutamate (R02282, EC 2.3.1.35). Catalysed by glutamate N-acetyltransferase / amino-acid N-acetyltransferase: argJ.

Arginine biosynthesis, ornithine => arginine (module M00844, complete in this genome):
(1) Carbamoyl phosphate + L-Ornithine => L-Citrulline. Carbamoyl phosphate + L-Ornithine <=> Orthophosphate + L-Citrulline (R01398, EC 2.1.3.3). Catalysed by ornithine carbamoyltransferase: argF (A7H1H_1241).
(2) L-Citrulline + L-Aspartate => N-(L-Arginino)succinate. ATP + L-Citrulline + L-Aspartate <=> AMP + Diphosphate + N-(L-Arginino)succinate (R01954, EC 6.3.4.5). Catalysed by argininosuccinate synthase: argG (A7H1H_1276).
(3) N-(L-Arginino)succinate => L-Arginine + Fumarate. N-(L-Arginino)succinate <=> Fumarate + L-Arginine (R01086, EC 4.3.2.1). Catalysed by argininosuccinate lyase: argH (A7H1H_0608).

Ornithine-ammonia cycle (module M00978, partly present):
(1) Ammonia => L-Glutamine. ATP + L-Glutamate + Ammonia <=> ADP + Orthophosphate + L-Glutamine (R00253, EC 6.3.1.2). Catalysed by glutamine synthetase: glnA (A7H1H_1838).
(2) L-Glutamine => Carbamoyl phosphate. 2 ATP + L-Glutamine + HCO3- + H2O <=> 2 ADP + Orthophosphate + L-Glutamate + Carbamoyl phosphate (R00575, EC 6.3.5.5). Catalysed by carbamoyl-phosphate synthase large subunit: carB (A7H1H_1392); carbamoyl-phosphate synthase small subunit: carA (A7H1H_0126).
(3) Carbamoyl phosphate => L-Citrulline. Reaction R01398 (argF), as in step 1 of module M00844.
(4) L-Citrulline => N-(L-Arginino)succinate. Reaction R01954 (argG), as in step 2 of module M00844.
(5) N-(L-Arginino)succinate => L-Arginine. Reaction R01086 (argH), as in step 3 of module M00844.
(6) L-Arginine => CO2 + Ammonia. Reaction R13308. No gene is listed for this step.

Further reactions:
* L-Glutamate <=> Ammonia. L-Glutamate + NADP+ + H2O <=> 2-Oxoglutarate + Ammonia + NADPH + H+ (R00248, EC 1.4.1.4). Catalysed by glutamate dehydrogenase (NADP+): gdhA (A7H1H_0289).
* L-Glutamine => Ammonia. L-Glutamine + H2O <=> L-Glutamate + Ammonia (R00256, EC 3.5.1.2, 6.3.5.5). Catalysed by carbamoyl-phosphate synthase large subunit: carB; carbamoyl-phosphate synthase small subunit: carA; phosphoribosylformylglycinamidine synthase subunit PurQ / glutaminase: purQ (A7H1H_2054).
* Urea <=> Urea-1-carboxylate. ATP + Urea + HCO3- <=> ADP + Orthophosphate + Urea-1-carboxylate (R00774, EC 6.3.4.6). Catalysed by urea/guanidine carboxylase: A7H1H_1430.
* Urea-1-carboxylate => CO2. Urea-1-carboxylate + H2O <=> 2 CO2 + 2 Ammonia (R00005, EC 3.5.1.54). Catalysed by allophanate hydrolase: A7H1H_1429.
* Urea => Ammonia + HCO3-. Urea + 2 H2O <=> HCO3- + 2 Ammonia (R13420, EC 3.5.1.5). Catalysed by urease subunit alpha: ureB (A7H1H_0793); urease subunit gamma/beta: ureA (A7H1H_0792).
* 2-Oxoglutarate => L-Glutamate. L-Aspartate + 2-Oxoglutarate <=> Oxaloacetate + L-Glutamate (R00355, EC 2.6.1.1). Catalysed by aspartate aminotransferase: aspB (A7H1H_0937).

Modules complete in this genome:
* Ornithine biosynthesis, glutamate => ornithine (M00028)
* Arginine biosynthesis, ornithine => arginine (M00844)
